Cardiolipin Biosynthesis CL(10:0/16:0/20:0/26:0) (SMP0004484, PW005282)

Organism: Saccharomyces cerevisiae
Category: Metabolite Pathway / Metabolic

Summary:
The biosynthesis of cardiolipin (CL) begins in the endoplasmic reticulum. Glycerone phosphate interacts with an NADPH resulting in the release of NADP and glycerol 3-phosphate. Glycerol 3-phosphate reacts with glycerol-3-phosphate O-acyltransferase resulting in the release of 1-acyl-sn-glycerol 3-phosphate (lysophosphatidic acid or LysoPA). The resulting compound reacts with an acyl-CoA via lysophosphatidate acyltransferase, resulting in the release of a phosphatidic acid (PA or 1,2-diacyl-sn-glycerol 3-phosphate). Phosphatidic acid is transported to the mitochondrial outer membrane. Once in, it gets transported into the mitochondrial inner membrane. The phosphatidic acid reacts with cytidine triphosphate through a phosphatidate cytidyltransferase resulting in the release of a CDP-diacylglycerol (CDP-DG). The resulting compound reacts with a glycerol 3-phosphate through a CDP-diacylglycerol-glycerol-3-phosphate 3-phosphatidyltransferase resulting in the release of cytidine monophosphate and phosphatidylglycerophosphate (PGP). PGP reacts with phosphatidylglycerophosphatase GEP4 resulting in the release of phosphatidylglycerol (PG). PG reacts with a CDP-DG through a cardiolipin synthase resulting in the release of CL and cytidine monophosphate. Cardiolipin remodelling begins with the removal of an acyl chain to form 1-monolysocardiolipin (1-MLCL) via the lipase Cld1p. This is followed by the enzyme Taz1p transferring an acyl chain from a phospholipid (e.g. phosphatidylcholine) to reform cardiolipin.

Proteins:
Glycerol-3-phosphate O-acyltransferase 2 (GPT2, P36148); Glycerol-3-phosphate O-acyltransferase 1 (SCT1, P32784); acyl-CoA:lyso-phospholipid acyltransferase (ALE1, Q08548); Probable 1-acyl-sn-glycerol-3-phosphate acyltransferase (SLC1, P33333); Lipase 4 (TGL4, P36165); Lysophosphatidic acid:oleoyl-CoA acyltransferase 1 (LOA1, Q06508); Lipase 5 (TGL5, Q12043); CDP-diacylglycerol--glycerol-3-phosphate 3-phosphatidyltransferase (PGS1, P25578); Phosphatidate cytidylyltransferase, mitochondrial (TAM41, P53230); Phosphatidylglycerophosphatase GEP4, mitochondrial (GEP4, P38812); Protein UPS1, mitochondrial (UPS1, Q05776); Mitochondrial distribution and morphology protein 34 (MDM34, P53083); Phosphatidate cytidylyltransferase (CDS1, P38221); Mitochondrial distribution and morphology protein 35 (MDM35, O60200); Maintenance of mitochondrial morphology protein 1 (MMM1, P41800); Mitochondrial distribution and morphology protein 10 (MDM10, P18409); Mitochondrial distribution and morphology protein 12 (MDM12, Q92328); Cardiolipin synthase (CMP-forming) (CRD1, Q07560); lipase Cldp1 (CENPK1137D_3078, N1P9W4); transacylase Taz1p (CENPK1137D_1833, N1NWI7)

Metabolites:
(2E)-Hexadecenoyl-CoA; 1-MLCL(0:0/10:0/16:0/20:0); 1-palmitoylglycerol 3-phosphate; 2-MLCL(10:0/16:0/20:0/0:0); CDP-DG(10:0/16:0); CDP-DG(20:0/26:0); CL(10:0/16:0/20:0/26:0); Coenzyme A; Cytidine monophosphate; Cytidine triphosphate; Glycerol 3-phosphate; Glycerone phosphate; Hydrogen Ion; NADP; NADPH; PA(10:0/16:0); PG(16:0/16:0); PGP(16:0/16:0); Palmityl-CoA; Phosphate; Pyrophosphate; Water

Reactions:
1. Hydrogen Ion + Glycerone phosphate + NADPH => NADP + Glycerol 3-phosphate
2. (2E)-Hexadecenoyl-CoA + Glycerol 3-phosphate => Coenzyme A + 1-palmitoylglycerol 3-phosphate; catalysed by Glycerol-3-phosphate O-acyltransferase (GPT2, SCT1)
3. Palmityl-CoA + 1-palmitoylglycerol 3-phosphate => Coenzyme A + PA(10:0/16:0); catalysed by oleoyl-CoA: lysophosphatidate acyltransferase (LOA1, ALE1, TGL4, SLC1, TGL5)
4. Transport: PA(10:0/16:0) [Mitochondrial Outer Membrane] => PA(10:0/16:0) [Inner Membrane]; transporter: Ups1/Mdm35p heterodimer (UPS1, MDM35)
5. Transport: PA(10:0/16:0) [Endoplasmic Reticulum] => PA(10:0/16:0) [Mitochondrial Outer Membrane]; transporter: ERMES COMPLEX (MMM1, MDM12, MDM10, MDM34)
6. PA(10:0/16:0) + Cytidine triphosphate + Hydrogen Ion => CDP-DG(10:0/16:0) + Pyrophosphate; catalysed by Phosphatidate cytidylyltransferase (CDS1, TAM41); EC 2.7.7.41
7. CDP-DG(10:0/16:0) + Glycerol 3-phosphate => Cytidine monophosphate + PGP(16:0/16:0) + Hydrogen Ion; catalysed by CDP-diacylglycerol--glycerol-3-phosphate 3-phosphatidyltransferase (PGS1); EC 2.7.8.5
8. Water + PGP(16:0/16:0) => PG(16:0/16:0) + Phosphate; catalysed by Phosphatidylglycerophosphatase GEP4, mitochondrial (GEP4); EC 3.1.3.27
9. PG(16:0/16:0) + CDP-DG(20:0/26:0) => Cytidine monophosphate + CL(10:0/16:0/20:0/26:0) + Hydrogen Ion; catalysed by Cardiolipin synthase (CMP-forming) (CRD1); EC 2.7.8.41
10. CL(10:0/16:0/20:0/26:0) => CL(10:0/16:0/20:0/26:0) (the change is not specified)
11. CL(10:0/16:0/20:0/26:0) => 1-MLCL(0:0/10:0/16:0/20:0); catalysed by lipase Cldp1 (CENPK1137D_3078)
12. 1-MLCL(0:0/10:0/16:0/20:0) => 2-MLCL(10:0/16:0/20:0/0:0)
13. 2-MLCL(10:0/16:0/20:0/0:0) => 2-MLCL(10:0/16:0/20:0/0:0) (the change is not specified)
14. 2-MLCL(10:0/16:0/20:0/0:0) => CL(10:0/16:0/20:0/26:0); catalysed by transacylase Taz1p (CENPK1137D_1833)

References:
PMID 8196651, PMID 7961476, PMID 15210723, PMID 7476212, PMID 8789261, PMID 9169874, PMID 11544256, PMID 8196765, PMID 24374639, PMID 7608137, PMID 1332308, PMID 8972579, PMID 8203164